One subsystem of SRR9206439.asm1 (Gibbons-Lab/2021_microbiome_course_data), a genome-scale metabolic model of an organism or community that the file does not name: 12 reactions and 16 genes.
The model file names no subsystems; reactions are grouped by the subsystem or pathway that their identifiers have in BiGG, VMH, KEGG or MetaCyc, so a group may be only a fragment of its pathway.

1. (S)-alpha-hydroxyglutarate dehydrogenase, EC 1.1.1.272, 1.1.1.399
   (S)-2-Hydroxyglutarate + NAD+ <-> 2-Oxoglutarate + H+ + NADH  (cytosol)
   Genes: k141_100_54

2. D-serine dehydrogenase
   NADP+ + D-Serine <-> 2-Aminomalonate semialdehyde + H+ + NADPH  (cytosol)
   Genes: k141_8_11

3. L-serine dehydrogenase, EC 1.1.1.276
   NADP+ + L-Serine <-> 2-Aminomalonate semialdehyde + H+ + NADPH  (cytosol)
   Genes: k141_8_11

4. Glycerate kinase, EC 2.7.1.165, 2.7.1.31
   ATP + (R)-Glycerate -> D-Glycerate 2-phosphate + ADP + H+  (cytosol)
   Genes: k141_94_83

5. Phosphoglycerate dehydrogenase, EC 1.1.1.95
   3-Phospho-D-glycerate + NAD+ -> 3-Phosphohydroxypyruvate + H+ + NADH  (cytosol)
   Genes: k141_100_54 or k141_103_64 or k141_106_125 or k141_106_66 or (k141_100_54 and k141_106_66)

6. Phosphoserine transaminase, EC 2.6.1.52
   3-Phosphohydroxypyruvate + L-Glutamate -> 2-Oxoglutarate + O-Phospho-L-serine  (cytosol)
   Genes: k141_106_124

7. Phosphoserine phosphatase (L-serine), EC 3.1.3.3
   H2O + O-Phospho-L-serine -> Phosphate + L-Serine  (cytosol)
   Genes: k141_31_245

8. Glycine hydroxymethyltransferase, reversible, EC 2.1.2.1
   L-Serine + 5,6,7,8-Tetrahydrofolate <-> Glycine + H2O + 5,10-Methylenetetrahydrofolate  (cytosol)
   Genes: k141_43_70

9. Glycine C-acetyltransferase, EC 2.3.1.29, 2.3.1.37
   Acetyl-CoA + Glycine <-> L-2-Amino-3-oxobutanoate + CoA  (cytosol)
   Genes: k141_94_16

10. L-serine deaminase, EC 4.3.1.15, 4.3.1.17, 4.3.1.19
   L-Serine -> Ammonium + Pyruvate  (cytosol)
   Genes: k141_20_20 or k141_94_139

11. D-serine deaminase, EC 4.3.1.18
   D-Serine -> Ammonium + Pyruvate  (cytosol)
   Genes: k141_20_20

12. L-threonine dehydrogenase, EC 1.1.1.103
   NAD+ + L-Threonine -> L-2-Amino-3-oxobutanoate + H+ + NADH  (cytosol)
   Genes: k141_112_34 or k141_2_89 or k141_78_82 or k141_94_15

Genes: k141_100_54, k141_8_11, k141_43_70, k141_94_16, k141_94_83, k141_103_64, k141_106_125, k141_106_66, k141_106_124, k141_31_245, k141_20_20, k141_94_139, k141_112_34, k141_2_89, k141_78_82, k141_94_15

Subsystem: Glycine and Serine Metabolism